One subsystem of Weissella_confusa_MAG_01__testmultiplegenomes_RAST_fbamodel_SEED_model (TheMEMOLab/SalmonMicrobialGenomeAtlas_SMGA), a genome-scale metabolic model of Weissella confusa: 11 reactions and 11 genes.
The model file names no subsystems; reactions are grouped by the subsystem or pathway that their identifiers have in BiGG, VMH, KEGG or MetaCyc, so a group may be only a fragment of its pathway.

reaction | equation | compartment | EC | gene rule | PMID
ATP:2-dehydro-3-deoxy-D-gluconate 6-phosphotransferase | ATP + 2-keto-3-deoxygluconate -> ADP + H+ + 2-Keto-3-deoxy-6-phosphogluconate | cytosol_0 | 2.7.1.178, 2.7.1.45 | Weissella_confusa_MAG_01__testmultiplegenomes.RAST.CDS.311 | -
6-Phospho-D-glucono-1,5-lactone lactonohydrolase | H2O + 6-phospho-D-glucono-1-5-lactone -> H+ + 6-Phospho-D-gluconate | cytosol_0 | 3.1.1.31 | unknown gene | -
6-Phospho-D-gluconate:NADP+ 2-oxidoreductase (decarboxylating) | NADP + 6-Phospho-D-gluconate -> NADPH + CO2 + D-Ribulose5-phosphate | cytosol_0 | 1.1.1.351, 1.1.1.44 | (Weissella_confusa_MAG_01__testmultiplegenomes.RAST.CDS.794 or Weissella_confusa_MAG_01__testmultiplegenomes.RAST.CDS.998) or (Weissella_confusa_MAG_01__testmultiplegenomes.RAST.CDS.998 or Weissella_confusa_MAG_01__testmultiplegenomes.RAST.CDS.794) | -
D ribose 5 phosphate aldose ketose isomerase | ribose-5-phosphate <-> D-Ribulose5-phosphate | cytosol_0 | 5.3.1.6 | Weissella_confusa_MAG_01__testmultiplegenomes.RAST.CDS.853 or Weissella_confusa_MAG_01__testmultiplegenomes.RAST.CDS.8 or Weissella_confusa_MAG_01__testmultiplegenomes.RAST.CDS.1177 | -
D-Ribulose-5-phosphate 3-epimerase | D-Ribulose5-phosphate <-> D-Xylulose5-phosphate | cytosol_0 | 5.1.3.1 | Weissella_confusa_MAG_01__testmultiplegenomes.RAST.CDS.937 | -
D Xylulose 5 phosphate D glyceraldehyde 3 phosphate lyase adding phosphate acetyl phosphate forming | Phosphate + D-Xylulose5-phosphate -> H2O + Glyceraldehyde3-phosphate + Acetylphosphate | cytosol_0 | 4.1.2.22, 4.1.2.9 | Weissella_confusa_MAG_01__testmultiplegenomes.RAST.CDS.917 | -
D arabino hex 3 ulose 6 phosphate formaldehyde lyase D ribulose 5 phosphate forming | Formaldehyde + D-Ribulose5-phosphate <-> D-arabino-6-Phospho-hex-3-ulose | cytosol_0 | 4.1.2.43 | Weissella_confusa_MAG_01__testmultiplegenomes.RAST.CDS.312 | -
ATP:D-ribose 5-phosphotransferase | ATP + D-Ribose -> ADP + H+ + ribose-5-phosphate | cytosol_0 | 2.7.1.15 | Weissella_confusa_MAG_01__testmultiplegenomes.RAST.CDS.852 | -
ATP D ribose 5 phosphate diphosphotransferase | ATP + ribose-5-phosphate <-> AMP + H+ + PRPP | cytosol_0 | 2.7.6.1 | Weissella_confusa_MAG_01__testmultiplegenomes.RAST.CDS.711 | -
Deoxyribokinase | ADP + H+ + deoxyribose-5-phosphate <-> ATP + Thyminose | cytosol_0 | 2.7.1.15 | Weissella_confusa_MAG_01__testmultiplegenomes.RAST.CDS.852 | -
sedoheptulose 7 phosphate D glyceraldehyde 3 phosphate glyceronetransferase | D-fructose-6-phosphate + D-Erythrose4-phosphate -> Glyceraldehyde3-phosphate + Sedoheptulose7-phosphate | cytosol_0 | 2.2.1.2 | unknown gene | -

Genes: Weissella_confusa_MAG_01__testmultiplegenomes.RAST.CDS.853, Weissella_confusa_MAG_01__testmultiplegenomes.RAST.CDS.8, Weissella_confusa_MAG_01__testmultiplegenomes.RAST.CDS.1177, Weissella_confusa_MAG_01__testmultiplegenomes.RAST.CDS.311, Weissella_confusa_MAG_01__testmultiplegenomes.RAST.CDS.937, Weissella_confusa_MAG_01__testmultiplegenomes.RAST.CDS.312, Weissella_confusa_MAG_01__testmultiplegenomes.RAST.CDS.711, Weissella_confusa_MAG_01__testmultiplegenomes.RAST.CDS.794, Weissella_confusa_MAG_01__testmultiplegenomes.RAST.CDS.998, Weissella_confusa_MAG_01__testmultiplegenomes.RAST.CDS.917, Weissella_confusa_MAG_01__testmultiplegenomes.RAST.CDS.852

Subsystem: Pentose phosphate pathway